Vitamin B6 metabolism in Salmonella enterica subsp enterica serovar Enteritidis str CDC 2010K 1745
Subsystem of AGORA2 Salmonella enterica subsp enterica serovar Enteritidis str CDC 2010K 1745, a genome-scale metabolic model of Salmonella enterica subsp enterica serovar Enteritidis str CDC 2010K 1745, version 2.01. It holds 13 reactions and 13 genes.

1. pyridoxine 5-phosphate synthase (PDX5PSYN), EC 2.6.99.2
   3-Amino-2-oxopropyl phosphate + 1-deoxy-D-xylulose 5-phosphate → 2 H2O + H+ + Pyridoxine 5-phosphate + phosphate  (cytosol)
   Genes: 886727.3.2046.peg
   MetaNetX MNXR8716

2. Pyridoxine 5-Phosphate Oxidase (PDX5PO), EC 1.4.3.5
   O2 + Pyridoxine 5-phosphate → Hydrogen peroxide + Pyridoxal 5-phosphate  (cytosol)
   Genes: 886727.3.4388.peg
   MetaNetX MNXR4138

3. Pyridoxal 5-Phosphate Phosphatase (PYDXPP), EC 3.1.3.74
   H2O + Pyridoxal 5-phosphate → phosphate + Pyridoxal  (cytosol)
   Genes: 886727.3.3236_16.peg or 886727.3.518_16.peg
   Rhea 20536; KEGG R00173; MetaNetX MNXR103368

4. Pyridoxal Kinase (PYDXK), EC 2.7.1.35
   ATP + Pyridoxal → ADP + H+ + Pyridoxal 5-phosphate  (cytosol)
   Genes: 886727.3.1895_11.peg or 886727.3.4390_11.peg
   Rhea 10227; KEGG R00174; MetaNetX MNXR103361

5. pyridoxine 5-phosphate oxidase (anaerboic (PDX5PO2), EC 1.4.3.5
   NAD+ + Pyridoxine 5-phosphate → H+ + NADH + Pyridoxal 5-phosphate  (cytosol)

6. Erythronate 4-phosphate (4per) dehydrogenase (PERD), EC 1.1.1.290
   4-Phospho-D-erythronate + NAD+ ⇌ H+ + NADH + 2-Oxo-3-hydroxy-4-phosphobutanoate  (cytosol)
   Genes: 886727.3.3959_3.peg
   MetaNetX MNXR4160

7. O-Phospho-4-hydroxy-L-threonine:2-oxoglutarate aminotransferase (OHPBAT), EC 2.6.1.52
   L-glutamate + 2-Oxo-3-hydroxy-4-phosphobutanoate ⇌ 2-Oxoglutarate + O-Phospho-4-hydroxy-L-threonine  (cytosol)
   Genes: 886727.3.1708.peg
   MetaNetX MNXR32039

8. 4-Hydroxy-L-threonine synthase (4HTHRS), EC 4.2.3.1
   H2O + O-Phospho-4-hydroxy-L-threonine → 4-Hydroxy-L-threonine + phosphate  (cytosol)
   Genes: SEEE1745_RS25765
   MetaNetX MNXR239

9. NAD-dependent threonine 4-phosphate dehydrogenase (PHTHRDH), EC 1.1.1.262
   NAD+ + O-Phospho-4-hydroxy-L-threonine ⇌ 2-Amino-3-oxo-4-phosphonooxybutyrate + H+ + NADH  (cytosol)
   Genes: 886727.3.815_6.peg
   MetaNetX MNXR85368

10. Pyridoxine biosynthesis glutamine amidotransferase (PLPS), EC 2.4.2.-
   Glyceraldehyde 3-phosphate + L-glutamine + D-ribulose 5-phosphate(2-) → L-glutamate + 3 H2O + H+ + phosphate + Pyridoxal 5-phosphate  (cytosol)
   MetaNetX MNXR79873

11. Pyridoxamine Kinase (PYDAMK), EC 2.7.1.35
   ATP + Pyridoxamine → ADP + H+ + Pyridoxamine 5-phosphate  (cytosol)
   Genes: SEEE1745_RS44560 or SEEE1745_RS32975
   Rhea 25107; KEGG R02493; MetaNetX MNXR103357

12. Pyridoxamine 5-Phosphate Oxidase (PYAM5POr), EC 1.4.3.5
   H2O + O2 + Pyridoxamine 5-phosphate → Hydrogen peroxide + Ammonium + Pyridoxal 5-phosphate  (cytosol)
   Genes: SEEE1745_RS44550
   MetaNetX MNXR84084

13. Pyridoxine Kinase (PYDXNK), EC 2.7.1.35
   ATP + Pyridoxine → ADP + H+ + Pyridoxine 5-phosphate  (cytosol)
   Genes: SEEE1745_RS32975 or SEEE1745_RS44560
   Rhea 25111; KEGG R01909; MetaNetX MNXR103362

Genes: SEEE1745_RS25765, 886727.3.1708.peg, 886727.3.4388.peg, 886727.3.2046.peg, 886727.3.3959_3.peg, 886727.3.815_6.peg, SEEE1745_RS44550, SEEE1745_RS44560, SEEE1745_RS32975, 886727.3.1895_11.peg, 886727.3.4390_11.peg, 886727.3.3236_16.peg, 886727.3.518_16.peg